Folate Metabolism in Corynebacterium glutamicum ATCC 13032
Subsystem of iCG875 (xueliang20/MPECMM), a genome-scale metabolic model of Corynebacterium glutamicum ATCC 13032. It holds 12 reactions and 9 genes.
The model file names no subsystems; reactions are grouped by the subsystem or pathway that their identifiers have in BiGG, VMH, KEGG or MetaCyc, so a group may be only a fragment of its pathway.

- 5-Formyltetrahydrofolate + H+ => 5,10-Methenyltetrahydrofolate + H2O in the cytosol. Aminomethyltransferase (EC 2.1.2.10), encoded by Cgl0881.
- H2O + 5,10-Methenyltetrahydrofolate <=> H+ + 10-Formyltetrahydrofolate in the cytosol. methenyltetrahydrofolate cyclohydrolase (EC 3.5.4.9, 1.5.1.15), encoded by Cgl0648.
- H2O + 10-Formyltetrahydrofolate => H+ + 5,6,7,8-Tetrahydrofolate + Formate in the cytosol. formyltetrahydrofolate deformylase (EC 3.5.1.10), encoded by Cgl0382.
- NAD+ + Glycine + 5,6,7,8-Tetrahydrofolate => NADH + CO2 + Ammonium + 5,10-Methylenetetrahydrofolate in the cytosol. Glycine Cleavage System (EC 1.4.4.2, 1.8.1.4, 2.1.2.10), encoded by Cgl0366.
- NADP+ + 5,10-Methylenetetrahydrofolate => NADPH + 5,10-Methenyltetrahydrofolate in the cytosol. methylenetetrahydrofolate dehydrogenase (NADP) (EC 1.5.1.5), encoded by Cgl0648.
- NADH + 2 H+ + 5,10-Methylenetetrahydrofolate => NAD+ + 5-Methyltetrahydrofolate in the cytosol. 5,10-methylenetetrahydrofolate reductase (NADH) (EC 1.5.1.20), encoded by Cgl2171.
- 5,10-Methylenetetrahydrofolate + NAD+ => 5,10-Methenyltetrahydrofolate + NADH in the cytosol. Methylenetetrahydrofolate dehydrogenase NAD (EC 1.5.1.15), no gene assigned.
- 2 H+ + 5,10-Methylenetetrahydrofolate + NADPH => 5-Methyltetrahydrofolate + NADP+ in the cytosol. 5 10 methylenetetrahydrofolatereductase NADPH (EC 1.5.1.20), no gene assigned.
- ATP + L-Glutamate + 5,6,7,8-Tetrahydrofolate <=> ADP + H+ + Phosphate + thfglu in the cytosol. TetrahydrofolateL glutamate gamma ligase  ADP forming (EC 6.3.2.17), encoded by Cgl2375.
- 2-Amino-4-hydroxy-6-(erythro-1,2,3-trihydroxypropyl)dihydropteridine triphosphate + 3 H2O => dhnpt + 2 H+ + 3 Phosphate in the cytosol. Alkaline phosphatase Dihydroneopterin (EC 3.1.3.1), encoded by Cgl2265 or Cgl2457.
- NADPH + H+ + fol => NADP+ + 7,8-Dihydrofolate in the cytosol. Folate reductase (EC 1.5.1.3), encoded by Cgl0843.
- Glycolaldehyde + H2O + NAD+ => Glycolate + 2 H+ + NADH in the cytosol. Glycolaldehyde dehydrogenase (EC 1.2.1.21), no gene assigned.